One subsystem of AGORA2 Klebsiella pneumoniae subsp pneumoniae KPNIH16, a genome-scale metabolic model of Klebsiella pneumoniae subsp pneumoniae KPNIH16, version 2.01: 251 reactions and 117 genes.
Reactions are grouped by the subsystem they have in other AGORA2 strains.

1. Demand for ATP, Cytosolic
   ATP + H2O -> ADP + H+ + phosphate  (cytoplasm)

2. DNA replication
   -> DNA replication  (cytoplasm)
   Genes: (KPNIH16_RS26920 or WP_002913012.1) and unknown gene and KPNIH16_RS24735 and unknown genes and KPNIH16_RS10335 and KPNIH16_RS06015 and KPNIH16_RS09735 and unknown genes and KPNIH16_RS07700 and (KPNIH16_RS09745 or WP_004151531.1) and KPNIH16_RS26345 and KPNIH16_RS09360 and (KPNIH16_RS24880 or WP_004152207.1 or WP_002917631.1 or WP_002889890.1) and unknown gene and KPNIH16_RS21645 and unknown gene and (WP_002901763.1 or KPNIH16_RS08400) and KPNIH16_RS09730 and KPNIH16_RS23845 and (KPNIH16_RS01165 or WP_004152644.1 or KPNIH16_RS01155 or KPNIH16_RS10815 or WP_004152654.1) and KPNIH16_RS24700

3. Protein biosynthesis
   -> Protein biosynthesis  (cytoplasm)
   Genes: KPNIH16_RS02960 and KPNIH16_RS11180 and KPNIH16_RS21655 and KPNIH16_RS06200 and unknown gene and KPNIH16_RS07275 and KPNIH16_RS02925 and KPNIH16_RS02910 and KPNIH16_RS02905 and KPNIH16_RS14975 and KPNIH16_RS03730 and KPNIH16_RS05415 and KPNIH16_RS06480 and KPNIH16_RS25660 and KPNIH16_RS23995 and KPNIH16_RS02855 and KPNIH16_RS07680 and KPNIH16_RS09725 and KPNIH16_RS02850 and KPNIH16_RS12080 and KPNIH16_RS06205 and KPNIH16_RS02970 and (KPNIH16_RS09365 or KPNIH16_RS23760) and KPNIH16_RS02875 and KPNIH16_RS13730 and KPNIH16_RS19140 and unknown gene and KPNIH16_RS02880 and KPNIH16_RS20610 and KPNIH16_RS02935 and KPNIH16_RS05400 and KPNIH16_RS25495 and KPNIH16_RS02870 and KPNIH16_RS17750 and KPNIH16_RS10385 and KPNIH16_RS13570 and KPNIH16_RS06485 and KPNIH16_RS14965 and KPNIH16_RS17755 and (KPNIH16_RS02810 or WP_002919147.1) and KPNIH16_RS12090 and KPNIH16_RS14955 and KPNIH16_RS12095 and KPNIH16_RS02900 and KPNIH16_RS02945 and unknown gene and KPNIH16_RS02955 and (KPNIH16_RS30975 or KPNIH16_RS23765) and KPNIH16_RS02915 and (KPNIH16_RS18210 or KPNIH16_RS04500) and KPNIH16_RS02885 and KPNIH16_RS25490 and KPNIH16_RS02890 and KPNIH16_RS14960 and KPNIH16_RS02840 and KPNIH16_RS07775 and KPNIH16_RS12425 and KPNIH16_RS02930 and KPNIH16_RS02965 and KPNIH16_RS16460 and KPNIH16_RS14970 and (KPNIH16_RS19960 or KPNIH16_RS17610) and KPNIH16_RS27310 and KPNIH16_RS16420 and KPNIH16_RS03720 and KPNIH16_RS20620 and KPNIH16_RS25385 and KPNIH16_RS24875 and KPNIH16_RS02860 and KPNIH16_RS02950 and KPNIH16_RS26385 and KPNIH16_RS25665 and KPNIH16_RS02920 and KPNIH16_RS02940 and KPNIH16_RS02895 and unknown gene and KPNIH16_RS03725

4. RNA transcription
   -> RNA transcription  (cytoplasm)
   Genes: (WP_004144518.1 or KPNIH16_RS24885) and KPNIH16_RS07510 and KPNIH16_RS02845 and KPNIH16_RS03715 and KPNIH16_RS24810 and unknown gene and KPNIH16_RS03710 and unknown gene and (KPNIH16_RS30575 or WP_004151535.1) and KPNIH16_RS05410 and KPNIH16_RS26565 and unknown gene and (KPNIH16_RS25405 or WP_002918252.1)

Boundary reactions, cytoplasm, leaves the system: 2-(Hydroxymethyl)phenol; 4-Hydroxy-benzyl alcohol; 5-deoxyribose; 5-Methylthio-D-ribose; S-Adenosyl-4-methylthio-2-oxobutanoate; Hydroquinone; Sodium; Biotin; 5-Deoxyadenosine; KDO(2)-lipid IV(A) with laurate; [ThiS protein].

Boundary reactions, cytoplasm, both ways: 4,5-dihydroxy-2,3-pentanedione; Produced biomass; 5,6-Dimethylbenzimidazole; Sulfur; Thiocarboxy-[ThiS protein].

Boundary reactions, extracellular, both ways: (S)-propane-1,2-diol; Propane-1,3-diol; 1,5-Diaminopentane; 2-Demethylmenaquinone 8; (3,4-dihydroxyphenyl)acetate; L-dopa; 4-Aminobutanoate; (4-hydroxyphenyl)acetaldehyde; 5-Aminosalicylic Acid (Mesalamine); 5-Fluorouracil; 7-Aminoclonazepam; chenodeoxycholate; L-cysteate(1-); L-arabinitol; Acetate; N-Acetyl-5-Aminosalicylic Acid; Acetaldehyde; N-acetyl-D-glucosamine; N-Acetylisoniazid; (R)-Acetoin; Adenosine; Adenosylcobalamin; 2-Oxoglutarate; D-alanine; L-alanine; L-alanyl-L-aspartate; L-alanyl-L-glutamine; L-alanyl-L-glutamate; L-alanylglycine; L-alanyl-L-histidine; L-alanyl-L-leucine; L-alanyl-L-threonine; Allantoin; 7-Amino Nitrozepam; L-arabinose; Arabinotriose; Arbutin; L-arginine; arsenite; arsenate; L-aspartate; (R)-3-hydroxybutyrate; R R 2 3 Butanediol; butanesulfonate; benzoate; Benzamide; calcium(2+); Cob(I)alamin; Cob(II)alamin; Cadmium; cellobiose; L-cysteinylglycine; Chloramphenicol; Choline; Cholate; Citrate; Chloride; Carbon dioxide; Co2+; cytosine; Cu2+; Cytidine; Clonazepam; 2-deoxyadenosine; deoxycholic acid; Deoxycytidine; Gemcitabine; 2,2-Difluorodeoxyuridine; glycochenodeoxycholate; Deoxyguanosine; 2,3-dihydroxicinnamic acid; 3-(2,3-Dihydroxyphenyl)propanoate; Diacetyl; Deoxyinosine; Dimethyl sulfide; Dimethyl sulfoxide; Dopamine; 2-deoxy-D-ribose; Deoxyuridine; Ethanolamine; ethanesulfonate; Ethanol; formaldehyde; 5-Fluorocytosine; Fe2+; Fe3+; Ferrichrome; Formate; D-Fructose; L-Fucose 1-phosphate; L-fucose; Fumarate; D-Glucose 6-phosphate; D-Galactose; D-Galactarate; D-Galactonate; galactitol; D-Galacturonate; D-Glucosamine; glycocholate; D-glucose; D-gluconate; D-glucarate(2-); D-glucuronate; L-glutamine; L-glutamate; Glycine; Glycyl-L-asparagine; Glycyl-L-aspartate; glycine betaine; Glycerol; Glycerol 3-phosphate; Gly-Cys; Glycyl-L-glutamine; Glycyl-L-glutamate; Glycylleucine; Glycyl-L-methionine; Glycylphenylalanine; Glycylproline; Glycyl-L-tyrosine; Guanosine; proton; Hydrogen; Water; Hexadecanoate (n-C16:0); hexanesulfonate; Hg2+; L-histidine; Hypoxanthine; L-isoleucine; myo-inositol; Inosine; Isethionic acid; Isoniazid; potassium; Kestose (2 fru, 1 glc inulin-type fructo-oligosaccharide); Kestopentaose (4 fru, 1 glc inulin-type fructo-oligosaccharide); Kestotetraose (3 fru, 1 glc inulin-type fructo-oligosaccharide); D-lactate; L-lactate; Lactulose; Lactose; L-leucine; L-lysine; L-malate; Maltose; Maltohexaose; maltotriose; D-Mannose; D-Mannose 6-phosphate.

Boundary reactions, extracellular, both ways: mannotriose (beta-1,4); Melibiose; methanol; D-Methionine; L-methionine; L-methionyl-L-alanine; L-methionine-R-sulfoxide; L-Methionine Sulfoxide; magnesium; methylammonium; Mn2+; D-Mannitol; 3-(n-Morpholino)Propanesulfonic Acid; Menaquinone 8; methanesulfonate; Sodium; Nicotinate; Nicotinamide; Nitrosochloramphenicol; Ammonium; nickel; NMN; Nitrite; Nitrate; Nitrazepam, Benzalin, Neozepam; O2; octadecanoate (n-C18:0); Ornithine; oxalate(2-); Lead; p-Cresol; L-phenylalanine; Protoheme; hydrogenphosphate; Pimelate; (R)-Pantothenate; Diphosphate; Phenylpropanoate; L-proline; Putrescine; R406; R788 (Fostamatinib); Raffinose; D-ribose; Riboflavin; L-Rhamnose; Salicin; D-glucitol; D-serine; L-serine; Siroheme; sulfate; Spermidine; L-Sorbose; Stachyose; Succinate; Sucrose; sulfoacetate; Taurine; taurocholate; taurochenodeoxycholate; Taurodeoxycholic acid; Thiamin; L-threonine; Thymidine; trimethylamine; Trimethylamine N-oxide; Trehalose; L-tryptophan; thiosulfate(2-); tetradecanoate (n-C14:0); Tyramine; L-tyrosine; uracil; Urea; Uridine; L-valine; Xanthine; aldehydo-D-xylose; Xylooligosaccharide, xylotetraose; Zinc.

Subsystem: Exchange/demand reaction